Biotin metabolism in Francisella cf. novicida (strain 3523)
Subsystem of Path2Models BMID000000142587, a genome-scale metabolic model of Francisella cf. novicida (strain 3523). It holds 16 reactions and 11 genes.
The model assigns no subsystems; reactions are grouped by the KEGG pathway of their KEGG reaction, so a group may be only a fragment of its pathway. Arrows are two-way because the pipeline did not curate directions.

- H(+) + AMP + Holo-[carboxylase] <=> biotinyl-5'-AMP + Apo-[carboxylase] in the intracellular. Biotinyl-5'-AMP:apo-[carboxylase] ligase (AMP-forming) (EC 6.3.4.10, 6.3.4.11, 6.3.4.15, 6.3.4.9), encoded by FN3523_0510 or FN3523_0974.
- H(+) + ATP + biotin <=> diphosphate(3-) + biotinyl-5'-AMP in the intracellular. biotin:CoA ligase (AMP-forming) (EC 6.2.1.11, 6.3.4.10, 6.3.4.11, 6.3.4.15, 6.3.4.9), encoded by FN3523_0510 or FN3523_0974.
- 3 H(+) + dethiobiotin(1-) + ADP + phosphate <=> 7,8-diaminononanoate cation + CO(2) + ATP in the intracellular. 7,8-Diaminononanoate:carbon-dioxide cyclo-ligase (EC 6.3.3.3), encoded by FN3523_0973.
- H(+) + L-alanine zwitterion + pimeloyl-CoA(5-) <=> 8-amino-7-oxononanoic acid zwitterion + CoA + CO(2) in the intracellular. 6-Carboxyhexanoyl-CoA:L-alanine C-carboxyhexanoyltransferase (decarboxylating) (EC 2.3.1.47), encoded by FN3523_0971.
- 8-amino-7-oxononanoic acid zwitterion + S-adenosyl-L-methionine <=> 7,8-diaminononanoate cation + S-adenosyl-4-methylthio-2-oxobutanoate in the intracellular. S-Adenosyl-L-methionine:8-amino-7-oxononanoate aminotransferase (EC 2.6.1.62), encoded by FN3523_0969.
- 8-amino-7-oxononanoic acid zwitterion + CO(2) + holo-[acyl-carrier protein] <=> Pimelyl-[acyl-carrier protein] + L-alanine zwitterion in the intracellular. RXN-11484.c (EC 2.3.1.47), encoded by FN3523_0971.
- CO(2) + holo-[acyl-carrier protein] + 3-Ketopimeloyl-[acp] methyl ester <=> carboxyacetyl-[acyl-carrier protein] + Glutaryl-[acp] methyl ester in the intracellular. glutaryl-[acp]-methyl-ester:malonyl-[acyl-carrier protein] C-acyltransferase (decarboxylating) (EC 2.3.1.179, 2.3.1.41), encoded by FN3523_1405.
- H(+) + NADPH + Enoylglutaryl-[acp] methyl ester <=> NADP(+) + Glutaryl-[acp] methyl ester in the intracellular. glutaryl-[acp]-methyl-ester:NADP+ oxidoreductase (EC 1.3.1.10), encoded by FN3523_1294.
- H(+) + NADPH + 3-Ketoglutaryl-[acp] methyl ester <=> NADP(+) + 3-Hydroxyglutaryl-[acp] methyl ester in the intracellular. 3-hydroxyglutaryl-[acp]-methyl-ester:NADP+ oxidoreductase (EC 1.1.1.100), encoded by FN3523_1403.
- H2O + Enoylglutaryl-[acp] methyl ester <=> 3-Hydroxyglutaryl-[acp] methyl ester in the intracellular. 3-hydroxyglutaryl-[acp]-methyl-ester hydro-lyase (EC 4.2.1.59), encoded by FN3523_1545.
- H(+) + NADPH + 3-Ketopimeloyl-[acp] methyl ester <=> NADP(+) + 3-Hydroxypimeloyl-[acp] methyl ester in the intracellular. 3-hydroxypimeloyl-[acp]-methyl-ester:NADP+ oxidoreductase (EC 1.1.1.100), encoded by FN3523_1403.
- H2O + Enoylpimeloyl-[acp] methyl ester <=> 3-Hydroxypimeloyl-[acp] methyl ester in the intracellular. 3-hydroxypimeloyl-[acp]-methyl-ester hydro-lyase (EC 4.2.1.59), encoded by FN3523_1545.
- H(+) + NADPH + Enoylpimeloyl-[acp] methyl ester <=> Pimelyl-[acyl-carrier protein] methyl ester + NADP(+) in the intracellular. pimelyl-[acyl-carrier protein]-methyl-ester:NADP+ oxidoreductase (EC 1.3.1.10), encoded by FN3523_1294.
- H(+) + S-adenosyl-L-homocysteine + Malonyl-[acp] methyl ester <=> S-adenosyl-L-methionine + carboxyacetyl-[acyl-carrier protein] in the intracellular. S-adenosyl-L-methionine:malonyl-CoA O-methyltransferase (EC 2.1.1.197), encoded by FN3523_0972.
- 2 H(+) + dethiobiotin(1-) + 2 S-adenosyl-L-methionine + 2 e(-) + a sulfur acceptor <=> biotin + 2 5'-deoxyadenosine + 2 L-methionine zwitterion in the intracellular. dethiobiotin:sulfur sulfurtransferase (EC 2.8.1.6), encoded by FN3523_0970.
- CO(2) + holo-[acyl-carrier protein] + 3-Ketoglutaryl-[acp] methyl ester <=> carboxyacetyl-[acyl-carrier protein] + Malonyl-[acp] methyl ester in the intracellular. malonyl-[acyl-carrier protein]-methyl-ester:malonyl-[acyl-carrier protein] C-acyltransferase (EC 2.3.1.179, 2.3.1.41), encoded by FN3523_1405.